Cardiolipin Biosynthesis CL(a-13:0/20:0/i-24:0/i-24:0) (SMP0711428)

Organism: Rattus norvegicus
Category: Metabolite Pathway / Metabolic
Propagated by homology from SMP0246013

Summary:
Cardiolipin (CL) is an important component of the inner mitochondrial membrane where it constitutes about 20% of the total lipid composition. It is essential for the optimal function of numerous enzymes that are involved in mitochondrial energy metabolism (Wikipedia). Cardiolipin biosynthesis occurs mainly in the mitochondria, but there also exists an alternative synthesis route for CDP-diacylglycerol that takes place in the endoplasmic reticulum. This second route may supplement this pathway. All membrane-localized enzymes are coloured dark green in the image. First, dihydroxyacetone phosphate (or glycerone phosphate) from glycolysis is used by the cytosolic enzyme glycerol-3-phosphate dehydrogenase [NAD(+)] to synthesize sn-glycerol 3-phosphate. Second, the mitochondrial outer membrane enzyme glycerol-3-phosphate acyltransferase esterifies an acyl-group to the sn-1 position of sn-glycerol 3-phosphate to form 1-acyl-sn-glycerol 3-phosphate (lysophosphatidic acid or LPA). Third, the enzyme 1-acyl-sn-glycerol-3-phosphate acyltransferase converts LPA into phosphatidic acid (PA or 1,2-diacyl-sn-glycerol 3-phosphate) by esterifying an acyl-group to the sn-2 position of the glycerol backbone. PA is then transferred to the inner mitochondrial membrane to continue cardiolipin synthesis. Fourth, magnesium-dependent phosphatidate cytidylyltransferase catalyzes the conversion of PA into CDP-diacylglycerol. Fifth, CDP-diacylglycerol--glycerol-3-phosphate 3-phosphatidyltransferase synthesizes phosphatidylglycerophosphate (PGP). Sixth, phosphatidylglycerophosphatase and protein-tyrosine phosphatase dephosphorylates PGP to form phosphatidylglycerol (PG). Last, cardiolipin synthase catalyzes the synthesis of cardiolipin by transferring a phosphatidyl group from a second CDP-diacylglycerol to PG. It requires a divalent metal cation cofactor.

References:
PMID 15057822, PMID 22673903, PMID 15489334, PMID 15632090